AGORA2 Escherichia coli DEC5A: Glutamate metabolism
Organism: Escherichia coli DEC5A
12 reactions and 19 genes.

- D-Glutamate <-> 5-Oxo-D-proline + H2O in the cytosol. D-Glutamate hydro-lyase (cyclizing), encoded by ECDEC5A_RS09920.
- D-Glutamate <-> L-glutamate in the cytosol. glutamate racemase (EC 5.1.1.3), encoded by 868155.3.4663.peg.
- 4-Aminobutanoate + 2-Oxoglutarate <-> L-glutamate + Succinic semialdehyde in the cytosol. 4-aminobutyrate transaminase (EC 2.6.1.19), encoded by ECDEC5A_RS09725 or ECDEC5A_RS17065.
- 2-Oxoglutarate + L-alanine <-> L-glutamate + Pyruvate in the cytosol. L-Alanine Transaminase (EC 2.6.1.2), encoded by 868155.3.2761.peg.
- ATP + L-glutamate + H+ <-> ADP + L-Glutamyl 1-phosphate in the cytosol. ATP:L-glutamate 1-phosphotransferase, encoded by ECDEC5A_RS08480 or WP_001301560.1.
- ATP + L-glutamate + Ammonium -> ADP + L-glutamine + H+ + phosphate in the cytosol. Glutamine Synthetase (EC 6.3.1.2), encoded by 868155.3.4549_18.peg.
- L-glutamine + H2O -> L-glutamate + Ammonium in the cytosol. glutaminase (EC 1.4.1.13, 1.4.7.1, 3.5.1.2, 3.5.1.38, 4.3.3.6, 6.3.4.2, 6.3.5.2, 6.3.5.4, 6.3.5.5), encoded by 868155.3.1774.peg or 868155.3.498.peg.
- L-glutamate + H+ -> 4-Aminobutanoate + CO2 in the cytosol. Glutamate Decarboxylase (EC 4.1.1.15), encoded by ECDEC5A_RS16015 or (WP_000978640.1 or WP_001295380.1).
- 2 L-glutamate + NADP+ <-> 2-Oxoglutarate + L-glutamine + H+ + NADPH in the cytosol. L-Glutamate:NADP+ oxidoreductase (transaminating) (EC 1.4.1.13), encoded by (ECDEC5A_RS09865 or ECDEC5A_RS06555) and ECDEC5A_RS06560.
- 2-Oxoglutarate + L-glutamine + H+ + NADH -> 2 L-glutamate + NAD+ in the cytosol. glutamate synthase (NADH2) (EC 1.4.1.13), encoded by 868155.3.3888_1.peg or 868155.3.3889_2.peg.
- 1-Pyrroline-5-carboxylate + 2 H2O + NAD+ -> L-glutamate + H+ + NADH in the cytosol. 1-pyrroline-5-carboxylate dehydrogenase (EC 1.5.1.12), encoded by ECDEC5A_RS18820.
- L-Glutamate 5-semialdehyde + H2O + NAD+ -> L-glutamate + 2 H+ + NADH in the cytosol. 1-pyrroline-5-carboxylate dehydrogenase (EC 1.5.1.12), encoded by ECDEC5A_RS18820.